ecYeast7 (DD-DeCaF/model): Transport (part 14 of 28)
Organism: Saccharomyces cerevisiae S288C
4824 reactions and 133 genes.
The model file names no subsystems; reactions are grouped by the subsystem or pathway that their identifiers have in BiGG, VMH, KEGG or MetaCyc, so a group may be only a fragment of its pathway.

reaction | equation | compartment | EC | gene rule | PMID
r_2701_REVNo1 | 2.01288e-05 prot_Q06510 [cytoplasm] + cardiolipin (1-16:1, 2-18:1, 3-16:0, 4-18:1) [mitochondrial membrane] + 1-acylglycerophosphocholine (16:1) [mitochondrial membrane] => monolysocardiolipin (2-18:1, 3-16:0, 4-18:1) [mitochondrial membrane] + phosphatidylcholine (1-16:1, 2-16:1) [mitochondrial membrane] | several | - | - | -
r_2702No1 | 2.01288e-05 prot_Q06510 [cytoplasm] + monolysocardiolipin (2-18:1, 3-16:0, 4-18:1) [mitochondrial membrane] + phosphatidylcholine (1-18:0, 2-16:1) [mitochondrial membrane] => cardiolipin (1-16:1, 2-18:1, 3-16:0, 4-18:1) [mitochondrial membrane] + 1-acylglycerophosphocholine (18:0) [mitochondrial membrane] | several | - | - | -
r_2702_REVNo1 | 2.01288e-05 prot_Q06510 [cytoplasm] + cardiolipin (1-16:1, 2-18:1, 3-16:0, 4-18:1) [mitochondrial membrane] + 1-acylglycerophosphocholine (18:0) [mitochondrial membrane] => monolysocardiolipin (2-18:1, 3-16:0, 4-18:1) [mitochondrial membrane] + phosphatidylcholine (1-18:0, 2-16:1) [mitochondrial membrane] | several | - | - | -
r_2703No1 | 2.01288e-05 prot_Q06510 [cytoplasm] + monolysocardiolipin (2-18:1, 3-16:0, 4-18:1) [mitochondrial membrane] + phosphatidylcholine (1-18:1, 2-16:1) [mitochondrial membrane] => cardiolipin (1-16:1, 2-18:1, 3-16:0, 4-18:1) [mitochondrial membrane] + 1-acylglycerophosphocholine (18:1) [mitochondrial membrane] | several | - | - | -
r_2703_REVNo1 | 2.01288e-05 prot_Q06510 [cytoplasm] + cardiolipin (1-16:1, 2-18:1, 3-16:0, 4-18:1) [mitochondrial membrane] + 1-acylglycerophosphocholine (18:1) [mitochondrial membrane] => monolysocardiolipin (2-18:1, 3-16:0, 4-18:1) [mitochondrial membrane] + phosphatidylcholine (1-18:1, 2-16:1) [mitochondrial membrane] | several | - | - | -
r_2705No1 | 2.01288e-05 prot_Q06510 [cytoplasm] + monolysocardiolipin (2-18:1, 3-16:0, 4-18:1) [mitochondrial membrane] + phosphatidylcholine (1-16:1, 2-18:1) [mitochondrial membrane] => 1-acylglycerophosphocholine (16:1) [mitochondrial membrane] + cardiolipin (1-18:1, 2-18:1, 3-16:0, 4-18:1) [mitochondrial membrane] | several | - | - | -
r_2705_REVNo1 | 2.01288e-05 prot_Q06510 [cytoplasm] + 1-acylglycerophosphocholine (16:1) [mitochondrial membrane] + cardiolipin (1-18:1, 2-18:1, 3-16:0, 4-18:1) [mitochondrial membrane] => monolysocardiolipin (2-18:1, 3-16:0, 4-18:1) [mitochondrial membrane] + phosphatidylcholine (1-16:1, 2-18:1) [mitochondrial membrane] | several | - | - | -
r_2706No1 | 2.01288e-05 prot_Q06510 [cytoplasm] + monolysocardiolipin (2-18:1, 3-16:0, 4-18:1) [mitochondrial membrane] + phosphatidylcholine (1-18:0, 2-18:1) [mitochondrial membrane] => 1-acylglycerophosphocholine (18:0) [mitochondrial membrane] + cardiolipin (1-18:1, 2-18:1, 3-16:0, 4-18:1) [mitochondrial membrane] | several | - | - | -
r_2690_REVNo1 | 2.01288e-05 prot_Q06510 [cytoplasm] + 1-acylglycerophosphocholine (18:0) [mitochondrial membrane] + cardiolipin (1-18:1, 2-18:1, 3-18:0, 4-16:1) [mitochondrial membrane] => monolysocardiolipin (2-18:1, 3-18:0, 4-16:1) [mitochondrial membrane] + phosphatidylcholine (1-18:0, 2-18:1) [mitochondrial membrane] | several | - | - | -
r_2714No1 | 2.01288e-05 prot_Q06510 [cytoplasm] + monolysocardiolipin (2-18:1, 3-16:1, 4-18:1) [mitochondrial membrane] + phosphatidylcholine (1-18:0, 2-18:1) [mitochondrial membrane] => 1-acylglycerophosphocholine (18:0) [mitochondrial membrane] + cardiolipin (1-18:1, 2-18:1, 3-16:1, 4-18:1) [mitochondrial membrane] | several | - | - | -
r_2698_REVNo1 | 2.01288e-05 prot_Q06510 [cytoplasm] + 1-acylglycerophosphocholine (18:0) [mitochondrial membrane] + cardiolipin (1-18:1, 2-18:1, 3-18:1, 4-16:1) [mitochondrial membrane] => monolysocardiolipin (2-18:1, 3-18:1, 4-16:1) [mitochondrial membrane] + phosphatidylcholine (1-18:0, 2-18:1) [mitochondrial membrane] | several | - | - | -
r_2722No1 | 2.01288e-05 prot_Q06510 [cytoplasm] + monolysocardiolipin (1-16:0, 2-16:1, 4-16:1) [mitochondrial membrane] + phosphatidylcholine (1-18:0, 2-18:1) [mitochondrial membrane] => cardiolipin (1-16:0, 2-16:1, 3-18:1, 4-16:1) [mitochondrial membrane] + 1-acylglycerophosphocholine (18:0) [mitochondrial membrane] | several | - | - | -
r_2587No1 | 1.72533e-06 prot_P53264 [cytoplasm] + H2O [mitochondrial membrane] + cardiolipin (1-16:0, 2-16:1, 3-18:1, 4-16:1) [mitochondrial membrane] => H+ [mitochondrial membrane] + palmitate [mitochondrial membrane] + monolysocardiolipin (2-16:1, 3-18:1, 4-16:1) [mitochondrial membrane] | several | - | - | -
r_2720_REVNo1 | 2.01288e-05 prot_Q06510 [cytoplasm] + cardiolipin (1-16:0, 2-16:1, 3-18:1, 4-16:1) [mitochondrial membrane] + 1-acylglycerophosphocholine (16:0) [mitochondrial membrane] => monolysocardiolipin (1-16:0, 2-16:1, 4-16:1) [mitochondrial membrane] + phosphatidylcholine (1-16:0, 2-18:1) [mitochondrial membrane] | several | - | - | -
r_2716No1 | 2.01288e-05 prot_Q06510 [cytoplasm] + monolysocardiolipin (1-16:0, 2-16:1, 4-16:1) [mitochondrial membrane] + phosphatidylcholine (1-16:0, 2-16:1) [mitochondrial membrane] => cardiolipin (1-16:0, 2-16:1, 3-16:1, 4-16:1) [mitochondrial membrane] + 1-acylglycerophosphocholine (16:0) [mitochondrial membrane] | several | - | - | -
r_2585No1 | 1.72533e-06 prot_P53264 [cytoplasm] + H2O [mitochondrial membrane] + cardiolipin (1-16:0, 2-16:1, 3-16:1, 4-16:1) [mitochondrial membrane] => H+ [mitochondrial membrane] + palmitate [mitochondrial membrane] + monolysocardiolipin (2-16:1, 3-16:1, 4-16:1) [mitochondrial membrane] | several | - | - | -
r_2716_REVNo1 | 2.01288e-05 prot_Q06510 [cytoplasm] + cardiolipin (1-16:0, 2-16:1, 3-16:1, 4-16:1) [mitochondrial membrane] + 1-acylglycerophosphocholine (16:0) [mitochondrial membrane] => monolysocardiolipin (1-16:0, 2-16:1, 4-16:1) [mitochondrial membrane] + phosphatidylcholine (1-16:0, 2-16:1) [mitochondrial membrane] | several | - | - | -
r_2717No1 | 2.01288e-05 prot_Q06510 [cytoplasm] + monolysocardiolipin (1-16:0, 2-16:1, 4-16:1) [mitochondrial membrane] + phosphatidylcholine (1-16:1, 2-16:1) [mitochondrial membrane] => cardiolipin (1-16:0, 2-16:1, 3-16:1, 4-16:1) [mitochondrial membrane] + 1-acylglycerophosphocholine (16:1) [mitochondrial membrane] | several | - | - | -
r_2717_REVNo1 | 2.01288e-05 prot_Q06510 [cytoplasm] + cardiolipin (1-16:0, 2-16:1, 3-16:1, 4-16:1) [mitochondrial membrane] + 1-acylglycerophosphocholine (16:1) [mitochondrial membrane] => monolysocardiolipin (1-16:0, 2-16:1, 4-16:1) [mitochondrial membrane] + phosphatidylcholine (1-16:1, 2-16:1) [mitochondrial membrane] | several | - | - | -
r_2718No1 | 2.01288e-05 prot_Q06510 [cytoplasm] + monolysocardiolipin (1-16:0, 2-16:1, 4-16:1) [mitochondrial membrane] + phosphatidylcholine (1-18:0, 2-16:1) [mitochondrial membrane] => cardiolipin (1-16:0, 2-16:1, 3-16:1, 4-16:1) [mitochondrial membrane] + 1-acylglycerophosphocholine (18:0) [mitochondrial membrane] | several | - | - | -
r_2718_REVNo1 | 2.01288e-05 prot_Q06510 [cytoplasm] + cardiolipin (1-16:0, 2-16:1, 3-16:1, 4-16:1) [mitochondrial membrane] + 1-acylglycerophosphocholine (18:0) [mitochondrial membrane] => monolysocardiolipin (1-16:0, 2-16:1, 4-16:1) [mitochondrial membrane] + phosphatidylcholine (1-18:0, 2-16:1) [mitochondrial membrane] | several | - | - | -
r_2719No1 | 2.01288e-05 prot_Q06510 [cytoplasm] + monolysocardiolipin (1-16:0, 2-16:1, 4-16:1) [mitochondrial membrane] + phosphatidylcholine (1-18:1, 2-16:1) [mitochondrial membrane] => cardiolipin (1-16:0, 2-16:1, 3-16:1, 4-16:1) [mitochondrial membrane] + 1-acylglycerophosphocholine (18:1) [mitochondrial membrane] | several | - | - | -
r_2719_REVNo1 | 2.01288e-05 prot_Q06510 [cytoplasm] + cardiolipin (1-16:0, 2-16:1, 3-16:1, 4-16:1) [mitochondrial membrane] + 1-acylglycerophosphocholine (18:1) [mitochondrial membrane] => monolysocardiolipin (1-16:0, 2-16:1, 4-16:1) [mitochondrial membrane] + phosphatidylcholine (1-18:1, 2-16:1) [mitochondrial membrane] | several | - | - | -
r_2720No1 | 2.01288e-05 prot_Q06510 [cytoplasm] + monolysocardiolipin (1-16:0, 2-16:1, 4-16:1) [mitochondrial membrane] + phosphatidylcholine (1-16:0, 2-18:1) [mitochondrial membrane] => cardiolipin (1-16:0, 2-16:1, 3-18:1, 4-16:1) [mitochondrial membrane] + 1-acylglycerophosphocholine (16:0) [mitochondrial membrane] | several | - | - | -
r_2721_REVNo1 | 2.01288e-05 prot_Q06510 [cytoplasm] + cardiolipin (1-16:0, 2-16:1, 3-18:1, 4-16:1) [mitochondrial membrane] + 1-acylglycerophosphocholine (16:1) [mitochondrial membrane] => monolysocardiolipin (1-16:0, 2-16:1, 4-16:1) [mitochondrial membrane] + phosphatidylcholine (1-16:1, 2-18:1) [mitochondrial membrane] | several | - | - | -
r_2721No1 | 2.01288e-05 prot_Q06510 [cytoplasm] + monolysocardiolipin (1-16:0, 2-16:1, 4-16:1) [mitochondrial membrane] + phosphatidylcholine (1-16:1, 2-18:1) [mitochondrial membrane] => cardiolipin (1-16:0, 2-16:1, 3-18:1, 4-16:1) [mitochondrial membrane] + 1-acylglycerophosphocholine (16:1) [mitochondrial membrane] | several | - | - | -
r_2722_REVNo1 | 2.01288e-05 prot_Q06510 [cytoplasm] + cardiolipin (1-16:0, 2-16:1, 3-18:1, 4-16:1) [mitochondrial membrane] + 1-acylglycerophosphocholine (18:0) [mitochondrial membrane] => monolysocardiolipin (1-16:0, 2-16:1, 4-16:1) [mitochondrial membrane] + phosphatidylcholine (1-18:0, 2-18:1) [mitochondrial membrane] | several | - | - | -
r_2723No1 | 2.01288e-05 prot_Q06510 [cytoplasm] + monolysocardiolipin (1-16:0, 2-16:1, 4-16:1) [mitochondrial membrane] + phosphatidylcholine (1-18:1, 2-18:1) [mitochondrial membrane] => cardiolipin (1-16:0, 2-16:1, 3-18:1, 4-16:1) [mitochondrial membrane] + 1-acylglycerophosphocholine (18:1) [mitochondrial membrane] | several | - | - | -
r_2723_REVNo1 | 2.01288e-05 prot_Q06510 [cytoplasm] + cardiolipin (1-16:0, 2-16:1, 3-18:1, 4-16:1) [mitochondrial membrane] + 1-acylglycerophosphocholine (18:1) [mitochondrial membrane] => monolysocardiolipin (1-16:0, 2-16:1, 4-16:1) [mitochondrial membrane] + phosphatidylcholine (1-18:1, 2-18:1) [mitochondrial membrane] | several | - | - | -
r_2707No1 | 2.01288e-05 prot_Q06510 [cytoplasm] + monolysocardiolipin (2-18:1, 3-16:0, 4-18:1) [mitochondrial membrane] + phosphatidylcholine (1-18:1, 2-18:1) [mitochondrial membrane] => 1-acylglycerophosphocholine (18:1) [mitochondrial membrane] + cardiolipin (1-18:1, 2-18:1, 3-16:0, 4-18:1) [mitochondrial membrane] | several | - | - | -
r_2699_REVNo1 | 2.01288e-05 prot_Q06510 [cytoplasm] + 1-acylglycerophosphocholine (18:1) [mitochondrial membrane] + cardiolipin (1-18:1, 2-18:1, 3-18:1, 4-16:1) [mitochondrial membrane] => monolysocardiolipin (2-18:1, 3-18:1, 4-16:1) [mitochondrial membrane] + phosphatidylcholine (1-18:1, 2-18:1) [mitochondrial membrane] | several | - | - | -
r_2715No1 | 2.01288e-05 prot_Q06510 [cytoplasm] + monolysocardiolipin (2-18:1, 3-16:1, 4-18:1) [mitochondrial membrane] + phosphatidylcholine (1-18:1, 2-18:1) [mitochondrial membrane] => 1-acylglycerophosphocholine (18:1) [mitochondrial membrane] + cardiolipin (1-18:1, 2-18:1, 3-16:1, 4-18:1) [mitochondrial membrane] | several | - | - | -
r_2707_REVNo1 | 2.01288e-05 prot_Q06510 [cytoplasm] + 1-acylglycerophosphocholine (18:1) [mitochondrial membrane] + cardiolipin (1-18:1, 2-18:1, 3-16:0, 4-18:1) [mitochondrial membrane] => monolysocardiolipin (2-18:1, 3-16:0, 4-18:1) [mitochondrial membrane] + phosphatidylcholine (1-18:1, 2-18:1) [mitochondrial membrane] | several | - | - | -
r_2731No1 | 2.01288e-05 prot_Q06510 [cytoplasm] + monolysocardiolipin (1-16:0, 2-16:1, 4-18:1) [mitochondrial membrane] + phosphatidylcholine (1-18:1, 2-18:1) [mitochondrial membrane] => 1-acylglycerophosphocholine (18:1) [mitochondrial membrane] + cardiolipin (1-16:0, 2-16:1, 3-18:1, 4-18:1) [mitochondrial membrane] | several | - | - | -
r_2715_REVNo1 | 2.01288e-05 prot_Q06510 [cytoplasm] + 1-acylglycerophosphocholine (18:1) [mitochondrial membrane] + cardiolipin (1-18:1, 2-18:1, 3-16:1, 4-18:1) [mitochondrial membrane] => monolysocardiolipin (2-18:1, 3-16:1, 4-18:1) [mitochondrial membrane] + phosphatidylcholine (1-18:1, 2-18:1) [mitochondrial membrane] | several | - | - | -
r_2712No1 | 2.01288e-05 prot_Q06510 [cytoplasm] + monolysocardiolipin (2-18:1, 3-16:1, 4-18:1) [mitochondrial membrane] + phosphatidylcholine (1-16:0, 2-18:1) [mitochondrial membrane] => 1-acylglycerophosphocholine (16:0) [mitochondrial membrane] + cardiolipin (1-18:1, 2-18:1, 3-16:1, 4-18:1) [mitochondrial membrane] | several | - | - | -
r_2712_REVNo1 | 2.01288e-05 prot_Q06510 [cytoplasm] + 1-acylglycerophosphocholine (16:0) [mitochondrial membrane] + cardiolipin (1-18:1, 2-18:1, 3-16:1, 4-18:1) [mitochondrial membrane] => monolysocardiolipin (2-18:1, 3-16:1, 4-18:1) [mitochondrial membrane] + phosphatidylcholine (1-16:0, 2-18:1) [mitochondrial membrane] | several | - | - | -
r_2713No1 | 2.01288e-05 prot_Q06510 [cytoplasm] + monolysocardiolipin (2-18:1, 3-16:1, 4-18:1) [mitochondrial membrane] + phosphatidylcholine (1-16:1, 2-18:1) [mitochondrial membrane] => 1-acylglycerophosphocholine (16:1) [mitochondrial membrane] + cardiolipin (1-18:1, 2-18:1, 3-16:1, 4-18:1) [mitochondrial membrane] | several | - | - | -
r_2713_REVNo1 | 2.01288e-05 prot_Q06510 [cytoplasm] + 1-acylglycerophosphocholine (16:1) [mitochondrial membrane] + cardiolipin (1-18:1, 2-18:1, 3-16:1, 4-18:1) [mitochondrial membrane] => monolysocardiolipin (2-18:1, 3-16:1, 4-18:1) [mitochondrial membrane] + phosphatidylcholine (1-16:1, 2-18:1) [mitochondrial membrane] | several | - | - | -
r_2729No1 | 2.01288e-05 prot_Q06510 [cytoplasm] + monolysocardiolipin (1-16:0, 2-16:1, 4-18:1) [mitochondrial membrane] + phosphatidylcholine (1-16:1, 2-18:1) [mitochondrial membrane] => 1-acylglycerophosphocholine (16:1) [mitochondrial membrane] + cardiolipin (1-16:0, 2-16:1, 3-18:1, 4-18:1) [mitochondrial membrane] | several | - | - | -
r_2725_REVNo1 | 2.01288e-05 prot_Q06510 [cytoplasm] + cardiolipin (1-16:0, 2-16:1, 3-16:1, 4-18:1) [mitochondrial membrane] + 1-acylglycerophosphocholine (16:1) [mitochondrial membrane] => monolysocardiolipin (1-16:0, 2-16:1, 4-18:1) [mitochondrial membrane] + phosphatidylcholine (1-16:1, 2-16:1) [mitochondrial membrane] | several | - | - | -
r_2724No1 | 2.01288e-05 prot_Q06510 [cytoplasm] + monolysocardiolipin (1-16:0, 2-16:1, 4-18:1) [mitochondrial membrane] + phosphatidylcholine (1-16:0, 2-16:1) [mitochondrial membrane] => cardiolipin (1-16:0, 2-16:1, 3-16:1, 4-18:1) [mitochondrial membrane] + 1-acylglycerophosphocholine (16:0) [mitochondrial membrane] | several | - | - | -
r_2589No1 | 1.72533e-06 prot_P53264 [cytoplasm] + H2O [mitochondrial membrane] + cardiolipin (1-16:0, 2-16:1, 3-16:1, 4-18:1) [mitochondrial membrane] => H+ [mitochondrial membrane] + palmitate [mitochondrial membrane] + monolysocardiolipin (2-16:1, 3-16:1, 4-18:1) [mitochondrial membrane] | several | - | - | -
r_2724_REVNo1 | 2.01288e-05 prot_Q06510 [cytoplasm] + cardiolipin (1-16:0, 2-16:1, 3-16:1, 4-18:1) [mitochondrial membrane] + 1-acylglycerophosphocholine (16:0) [mitochondrial membrane] => monolysocardiolipin (1-16:0, 2-16:1, 4-18:1) [mitochondrial membrane] + phosphatidylcholine (1-16:0, 2-16:1) [mitochondrial membrane] | several | - | - | -
r_2725No1 | 2.01288e-05 prot_Q06510 [cytoplasm] + monolysocardiolipin (1-16:0, 2-16:1, 4-18:1) [mitochondrial membrane] + phosphatidylcholine (1-16:1, 2-16:1) [mitochondrial membrane] => cardiolipin (1-16:0, 2-16:1, 3-16:1, 4-18:1) [mitochondrial membrane] + 1-acylglycerophosphocholine (16:1) [mitochondrial membrane] | several | - | - | -
r_2726_REVNo1 | 2.01288e-05 prot_Q06510 [cytoplasm] + cardiolipin (1-16:0, 2-16:1, 3-16:1, 4-18:1) [mitochondrial membrane] + 1-acylglycerophosphocholine (18:0) [mitochondrial membrane] => monolysocardiolipin (1-16:0, 2-16:1, 4-18:1) [mitochondrial membrane] + phosphatidylcholine (1-18:0, 2-16:1) [mitochondrial membrane] | several | - | - | -
r_2726No1 | 2.01288e-05 prot_Q06510 [cytoplasm] + monolysocardiolipin (1-16:0, 2-16:1, 4-18:1) [mitochondrial membrane] + phosphatidylcholine (1-18:0, 2-16:1) [mitochondrial membrane] => cardiolipin (1-16:0, 2-16:1, 3-16:1, 4-18:1) [mitochondrial membrane] + 1-acylglycerophosphocholine (18:0) [mitochondrial membrane] | several | - | - | -
r_2727_REVNo1 | 2.01288e-05 prot_Q06510 [cytoplasm] + cardiolipin (1-16:0, 2-16:1, 3-16:1, 4-18:1) [mitochondrial membrane] + 1-acylglycerophosphocholine (18:1) [mitochondrial membrane] => monolysocardiolipin (1-16:0, 2-16:1, 4-18:1) [mitochondrial membrane] + phosphatidylcholine (1-18:1, 2-16:1) [mitochondrial membrane] | several | - | - | -
r_2727No1 | 2.01288e-05 prot_Q06510 [cytoplasm] + monolysocardiolipin (1-16:0, 2-16:1, 4-18:1) [mitochondrial membrane] + phosphatidylcholine (1-18:1, 2-16:1) [mitochondrial membrane] => cardiolipin (1-16:0, 2-16:1, 3-16:1, 4-18:1) [mitochondrial membrane] + 1-acylglycerophosphocholine (18:1) [mitochondrial membrane] | several | - | - | -
r_2731_REVNo1 | 2.01288e-05 prot_Q06510 [cytoplasm] + 1-acylglycerophosphocholine (18:1) [mitochondrial membrane] + cardiolipin (1-16:0, 2-16:1, 3-18:1, 4-18:1) [mitochondrial membrane] => monolysocardiolipin (1-16:0, 2-16:1, 4-18:1) [mitochondrial membrane] + phosphatidylcholine (1-18:1, 2-18:1) [mitochondrial membrane] | several | - | - | -
r_2728No1 | 2.01288e-05 prot_Q06510 [cytoplasm] + monolysocardiolipin (1-16:0, 2-16:1, 4-18:1) [mitochondrial membrane] + phosphatidylcholine (1-16:0, 2-18:1) [mitochondrial membrane] => 1-acylglycerophosphocholine (16:0) [mitochondrial membrane] + cardiolipin (1-16:0, 2-16:1, 3-18:1, 4-18:1) [mitochondrial membrane] | several | - | - | -
r_2728_REVNo1 | 2.01288e-05 prot_Q06510 [cytoplasm] + 1-acylglycerophosphocholine (16:0) [mitochondrial membrane] + cardiolipin (1-16:0, 2-16:1, 3-18:1, 4-18:1) [mitochondrial membrane] => monolysocardiolipin (1-16:0, 2-16:1, 4-18:1) [mitochondrial membrane] + phosphatidylcholine (1-16:0, 2-18:1) [mitochondrial membrane] | several | - | - | -
r_2730No1 | 2.01288e-05 prot_Q06510 [cytoplasm] + monolysocardiolipin (1-16:0, 2-16:1, 4-18:1) [mitochondrial membrane] + phosphatidylcholine (1-18:0, 2-18:1) [mitochondrial membrane] => 1-acylglycerophosphocholine (18:0) [mitochondrial membrane] + cardiolipin (1-16:0, 2-16:1, 3-18:1, 4-18:1) [mitochondrial membrane] | several | - | - | -
r_2706_REVNo1 | 2.01288e-05 prot_Q06510 [cytoplasm] + 1-acylglycerophosphocholine (18:0) [mitochondrial membrane] + cardiolipin (1-18:1, 2-18:1, 3-16:0, 4-18:1) [mitochondrial membrane] => monolysocardiolipin (2-18:1, 3-16:0, 4-18:1) [mitochondrial membrane] + phosphatidylcholine (1-18:0, 2-18:1) [mitochondrial membrane] | several | - | - | -
r_2746No1 | 2.01288e-05 prot_Q06510 [cytoplasm] + monolysocardiolipin (1-16:1, 2-16:1, 4-18:1) [mitochondrial membrane] + phosphatidylcholine (1-18:0, 2-18:1) [mitochondrial membrane] => 1-acylglycerophosphocholine (18:0) [mitochondrial membrane] + cardiolipin (1-16:1, 2-16:1, 3-18:1, 4-18:1) [mitochondrial membrane] | several | - | - | -
r_2714_REVNo1 | 2.01288e-05 prot_Q06510 [cytoplasm] + 1-acylglycerophosphocholine (18:0) [mitochondrial membrane] + cardiolipin (1-18:1, 2-18:1, 3-16:1, 4-18:1) [mitochondrial membrane] => monolysocardiolipin (2-18:1, 3-16:1, 4-18:1) [mitochondrial membrane] + phosphatidylcholine (1-18:0, 2-18:1) [mitochondrial membrane] | several | - | - | -
r_2754No1 | 2.01288e-05 prot_Q06510 [cytoplasm] + monolysocardiolipin (1-18:0, 2-16:1, 4-16:1) [mitochondrial membrane] + phosphatidylcholine (1-18:0, 2-18:1) [mitochondrial membrane] => cardiolipin (1-18:0, 2-16:1, 3-18:1, 4-16:1) [mitochondrial membrane] + 1-acylglycerophosphocholine (18:0) [mitochondrial membrane] | several | - | - | -
r_2593No1 | 1.72533e-06 prot_P53264 [cytoplasm] + H2O [mitochondrial membrane] + cardiolipin (1-18:0, 2-16:1, 3-18:1, 4-16:1) [mitochondrial membrane] => H+ [mitochondrial membrane] + monolysocardiolipin (2-16:1, 3-18:1, 4-16:1) [mitochondrial membrane] + stearate [mitochondrial membrane] | several | - | - | -
r_2752_REVNo1 | 2.01288e-05 prot_Q06510 [cytoplasm] + cardiolipin (1-18:0, 2-16:1, 3-18:1, 4-16:1) [mitochondrial membrane] + 1-acylglycerophosphocholine (16:0) [mitochondrial membrane] => monolysocardiolipin (1-18:0, 2-16:1, 4-16:1) [mitochondrial membrane] + phosphatidylcholine (1-16:0, 2-18:1) [mitochondrial membrane] | several | - | - | -
r_2748No1 | 2.01288e-05 prot_Q06510 [cytoplasm] + monolysocardiolipin (1-18:0, 2-16:1, 4-16:1) [mitochondrial membrane] + phosphatidylcholine (1-16:0, 2-16:1) [mitochondrial membrane] => cardiolipin (1-18:0, 2-16:1, 3-16:1, 4-16:1) [mitochondrial membrane] + 1-acylglycerophosphocholine (16:0) [mitochondrial membrane] | several | - | - | -
r_2591No1 | 1.72533e-06 prot_P53264 [cytoplasm] + H2O [mitochondrial membrane] + cardiolipin (1-18:0, 2-16:1, 3-16:1, 4-16:1) [mitochondrial membrane] => H+ [mitochondrial membrane] + monolysocardiolipin (2-16:1, 3-16:1, 4-16:1) [mitochondrial membrane] + stearate [mitochondrial membrane] | several | - | - | -
r_2748_REVNo1 | 2.01288e-05 prot_Q06510 [cytoplasm] + cardiolipin (1-18:0, 2-16:1, 3-16:1, 4-16:1) [mitochondrial membrane] + 1-acylglycerophosphocholine (16:0) [mitochondrial membrane] => monolysocardiolipin (1-18:0, 2-16:1, 4-16:1) [mitochondrial membrane] + phosphatidylcholine (1-16:0, 2-16:1) [mitochondrial membrane] | several | - | - | -
r_2749No1 | 2.01288e-05 prot_Q06510 [cytoplasm] + monolysocardiolipin (1-18:0, 2-16:1, 4-16:1) [mitochondrial membrane] + phosphatidylcholine (1-16:1, 2-16:1) [mitochondrial membrane] => cardiolipin (1-18:0, 2-16:1, 3-16:1, 4-16:1) [mitochondrial membrane] + 1-acylglycerophosphocholine (16:1) [mitochondrial membrane] | several | - | - | -
r_2749_REVNo1 | 2.01288e-05 prot_Q06510 [cytoplasm] + cardiolipin (1-18:0, 2-16:1, 3-16:1, 4-16:1) [mitochondrial membrane] + 1-acylglycerophosphocholine (16:1) [mitochondrial membrane] => monolysocardiolipin (1-18:0, 2-16:1, 4-16:1) [mitochondrial membrane] + phosphatidylcholine (1-16:1, 2-16:1) [mitochondrial membrane] | several | - | - | -
r_2750No1 | 2.01288e-05 prot_Q06510 [cytoplasm] + monolysocardiolipin (1-18:0, 2-16:1, 4-16:1) [mitochondrial membrane] + phosphatidylcholine (1-18:0, 2-16:1) [mitochondrial membrane] => cardiolipin (1-18:0, 2-16:1, 3-16:1, 4-16:1) [mitochondrial membrane] + 1-acylglycerophosphocholine (18:0) [mitochondrial membrane] | several | - | - | -
r_2750_REVNo1 | 2.01288e-05 prot_Q06510 [cytoplasm] + cardiolipin (1-18:0, 2-16:1, 3-16:1, 4-16:1) [mitochondrial membrane] + 1-acylglycerophosphocholine (18:0) [mitochondrial membrane] => monolysocardiolipin (1-18:0, 2-16:1, 4-16:1) [mitochondrial membrane] + phosphatidylcholine (1-18:0, 2-16:1) [mitochondrial membrane] | several | - | - | -
r_2751No1 | 2.01288e-05 prot_Q06510 [cytoplasm] + monolysocardiolipin (1-18:0, 2-16:1, 4-16:1) [mitochondrial membrane] + phosphatidylcholine (1-18:1, 2-16:1) [mitochondrial membrane] => cardiolipin (1-18:0, 2-16:1, 3-16:1, 4-16:1) [mitochondrial membrane] + 1-acylglycerophosphocholine (18:1) [mitochondrial membrane] | several | - | - | -
r_2751_REVNo1 | 2.01288e-05 prot_Q06510 [cytoplasm] + cardiolipin (1-18:0, 2-16:1, 3-16:1, 4-16:1) [mitochondrial membrane] + 1-acylglycerophosphocholine (18:1) [mitochondrial membrane] => monolysocardiolipin (1-18:0, 2-16:1, 4-16:1) [mitochondrial membrane] + phosphatidylcholine (1-18:1, 2-16:1) [mitochondrial membrane] | several | - | - | -
r_2752No1 | 2.01288e-05 prot_Q06510 [cytoplasm] + monolysocardiolipin (1-18:0, 2-16:1, 4-16:1) [mitochondrial membrane] + phosphatidylcholine (1-16:0, 2-18:1) [mitochondrial membrane] => cardiolipin (1-18:0, 2-16:1, 3-18:1, 4-16:1) [mitochondrial membrane] + 1-acylglycerophosphocholine (16:0) [mitochondrial membrane] | several | - | - | -
r_2753_REVNo1 | 2.01288e-05 prot_Q06510 [cytoplasm] + cardiolipin (1-18:0, 2-16:1, 3-18:1, 4-16:1) [mitochondrial membrane] + 1-acylglycerophosphocholine (16:1) [mitochondrial membrane] => monolysocardiolipin (1-18:0, 2-16:1, 4-16:1) [mitochondrial membrane] + phosphatidylcholine (1-16:1, 2-18:1) [mitochondrial membrane] | several | - | - | -
r_2753No1 | 2.01288e-05 prot_Q06510 [cytoplasm] + monolysocardiolipin (1-18:0, 2-16:1, 4-16:1) [mitochondrial membrane] + phosphatidylcholine (1-16:1, 2-18:1) [mitochondrial membrane] => cardiolipin (1-18:0, 2-16:1, 3-18:1, 4-16:1) [mitochondrial membrane] + 1-acylglycerophosphocholine (16:1) [mitochondrial membrane] | several | - | - | -
r_2754_REVNo1 | 2.01288e-05 prot_Q06510 [cytoplasm] + cardiolipin (1-18:0, 2-16:1, 3-18:1, 4-16:1) [mitochondrial membrane] + 1-acylglycerophosphocholine (18:0) [mitochondrial membrane] => monolysocardiolipin (1-18:0, 2-16:1, 4-16:1) [mitochondrial membrane] + phosphatidylcholine (1-18:0, 2-18:1) [mitochondrial membrane] | several | - | - | -
r_2755No1 | 2.01288e-05 prot_Q06510 [cytoplasm] + monolysocardiolipin (1-18:0, 2-16:1, 4-16:1) [mitochondrial membrane] + phosphatidylcholine (1-18:1, 2-18:1) [mitochondrial membrane] => cardiolipin (1-18:0, 2-16:1, 3-18:1, 4-16:1) [mitochondrial membrane] + 1-acylglycerophosphocholine (18:1) [mitochondrial membrane] | several | - | - | -
r_2755_REVNo1 | 2.01288e-05 prot_Q06510 [cytoplasm] + cardiolipin (1-18:0, 2-16:1, 3-18:1, 4-16:1) [mitochondrial membrane] + 1-acylglycerophosphocholine (18:1) [mitochondrial membrane] => monolysocardiolipin (1-18:0, 2-16:1, 4-16:1) [mitochondrial membrane] + phosphatidylcholine (1-18:1, 2-18:1) [mitochondrial membrane] | several | - | - | -
r_2747No1 | 2.01288e-05 prot_Q06510 [cytoplasm] + monolysocardiolipin (1-16:1, 2-16:1, 4-18:1) [mitochondrial membrane] + phosphatidylcholine (1-18:1, 2-18:1) [mitochondrial membrane] => 1-acylglycerophosphocholine (18:1) [mitochondrial membrane] + cardiolipin (1-16:1, 2-16:1, 3-18:1, 4-18:1) [mitochondrial membrane] | several | - | - | -
r_2747_REVNo1 | 2.01288e-05 prot_Q06510 [cytoplasm] + 1-acylglycerophosphocholine (18:1) [mitochondrial membrane] + cardiolipin (1-16:1, 2-16:1, 3-18:1, 4-18:1) [mitochondrial membrane] => monolysocardiolipin (1-16:1, 2-16:1, 4-18:1) [mitochondrial membrane] + phosphatidylcholine (1-18:1, 2-18:1) [mitochondrial membrane] | several | - | - | -
r_2745No1 | 2.01288e-05 prot_Q06510 [cytoplasm] + monolysocardiolipin (1-16:1, 2-16:1, 4-18:1) [mitochondrial membrane] + phosphatidylcholine (1-16:1, 2-18:1) [mitochondrial membrane] => 1-acylglycerophosphocholine (16:1) [mitochondrial membrane] + cardiolipin (1-16:1, 2-16:1, 3-18:1, 4-18:1) [mitochondrial membrane] | several | - | - | -
r_2729_REVNo1 | 2.01288e-05 prot_Q06510 [cytoplasm] + 1-acylglycerophosphocholine (16:1) [mitochondrial membrane] + cardiolipin (1-16:0, 2-16:1, 3-18:1, 4-18:1) [mitochondrial membrane] => monolysocardiolipin (1-16:0, 2-16:1, 4-18:1) [mitochondrial membrane] + phosphatidylcholine (1-16:1, 2-18:1) [mitochondrial membrane] | several | - | - | -
r_2761No1 | 2.01288e-05 prot_Q06510 [cytoplasm] + monolysocardiolipin (1-18:0, 2-16:1, 4-18:1) [mitochondrial membrane] + phosphatidylcholine (1-16:1, 2-18:1) [mitochondrial membrane] => 1-acylglycerophosphocholine (16:1) [mitochondrial membrane] + cardiolipin (1-18:0, 2-16:1, 3-18:1, 4-18:1) [mitochondrial membrane] | several | - | - | -
r_2745_REVNo1 | 2.01288e-05 prot_Q06510 [cytoplasm] + 1-acylglycerophosphocholine (16:1) [mitochondrial membrane] + cardiolipin (1-16:1, 2-16:1, 3-18:1, 4-18:1) [mitochondrial membrane] => monolysocardiolipin (1-16:1, 2-16:1, 4-18:1) [mitochondrial membrane] + phosphatidylcholine (1-16:1, 2-18:1) [mitochondrial membrane] | several | - | - | -
r_2777No1 | 2.01288e-05 prot_Q06510 [cytoplasm] + monolysocardiolipin (1-18:1, 2-16:1, 4-18:1) [mitochondrial membrane] + phosphatidylcholine (1-16:1, 2-18:1) [mitochondrial membrane] => 1-acylglycerophosphocholine (16:1) [mitochondrial membrane] + cardiolipin (1-18:1, 2-16:1, 3-18:1, 4-18:1) [mitochondrial membrane] | several | - | - | -
r_2757_REVNo1 | 2.01288e-05 prot_Q06510 [cytoplasm] + cardiolipin (1-18:0, 2-16:1, 3-16:1, 4-18:1) [mitochondrial membrane] + 1-acylglycerophosphocholine (16:1) [mitochondrial membrane] => monolysocardiolipin (1-18:0, 2-16:1, 4-18:1) [mitochondrial membrane] + phosphatidylcholine (1-16:1, 2-16:1) [mitochondrial membrane] | several | - | - | -
r_2756No1 | 2.01288e-05 prot_Q06510 [cytoplasm] + monolysocardiolipin (1-18:0, 2-16:1, 4-18:1) [mitochondrial membrane] + phosphatidylcholine (1-16:0, 2-16:1) [mitochondrial membrane] => cardiolipin (1-18:0, 2-16:1, 3-16:1, 4-18:1) [mitochondrial membrane] + 1-acylglycerophosphocholine (16:0) [mitochondrial membrane] | several | - | - | -
r_2595No1 | 1.72533e-06 prot_P53264 [cytoplasm] + H2O [mitochondrial membrane] + cardiolipin (1-18:0, 2-16:1, 3-16:1, 4-18:1) [mitochondrial membrane] => H+ [mitochondrial membrane] + monolysocardiolipin (2-16:1, 3-16:1, 4-18:1) [mitochondrial membrane] + stearate [mitochondrial membrane] | several | - | - | -
r_2756_REVNo1 | 2.01288e-05 prot_Q06510 [cytoplasm] + cardiolipin (1-18:0, 2-16:1, 3-16:1, 4-18:1) [mitochondrial membrane] + 1-acylglycerophosphocholine (16:0) [mitochondrial membrane] => monolysocardiolipin (1-18:0, 2-16:1, 4-18:1) [mitochondrial membrane] + phosphatidylcholine (1-16:0, 2-16:1) [mitochondrial membrane] | several | - | - | -
r_2757No1 | 2.01288e-05 prot_Q06510 [cytoplasm] + monolysocardiolipin (1-18:0, 2-16:1, 4-18:1) [mitochondrial membrane] + phosphatidylcholine (1-16:1, 2-16:1) [mitochondrial membrane] => cardiolipin (1-18:0, 2-16:1, 3-16:1, 4-18:1) [mitochondrial membrane] + 1-acylglycerophosphocholine (16:1) [mitochondrial membrane] | several | - | - | -
r_2758_REVNo1 | 2.01288e-05 prot_Q06510 [cytoplasm] + cardiolipin (1-18:0, 2-16:1, 3-16:1, 4-18:1) [mitochondrial membrane] + 1-acylglycerophosphocholine (18:0) [mitochondrial membrane] => monolysocardiolipin (1-18:0, 2-16:1, 4-18:1) [mitochondrial membrane] + phosphatidylcholine (1-18:0, 2-16:1) [mitochondrial membrane] | several | - | - | -
r_2758No1 | 2.01288e-05 prot_Q06510 [cytoplasm] + monolysocardiolipin (1-18:0, 2-16:1, 4-18:1) [mitochondrial membrane] + phosphatidylcholine (1-18:0, 2-16:1) [mitochondrial membrane] => cardiolipin (1-18:0, 2-16:1, 3-16:1, 4-18:1) [mitochondrial membrane] + 1-acylglycerophosphocholine (18:0) [mitochondrial membrane] | several | - | - | -
r_2759_REVNo1 | 2.01288e-05 prot_Q06510 [cytoplasm] + cardiolipin (1-18:0, 2-16:1, 3-16:1, 4-18:1) [mitochondrial membrane] + 1-acylglycerophosphocholine (18:1) [mitochondrial membrane] => monolysocardiolipin (1-18:0, 2-16:1, 4-18:1) [mitochondrial membrane] + phosphatidylcholine (1-18:1, 2-16:1) [mitochondrial membrane] | several | - | - | -
r_2759No1 | 2.01288e-05 prot_Q06510 [cytoplasm] + monolysocardiolipin (1-18:0, 2-16:1, 4-18:1) [mitochondrial membrane] + phosphatidylcholine (1-18:1, 2-16:1) [mitochondrial membrane] => cardiolipin (1-18:0, 2-16:1, 3-16:1, 4-18:1) [mitochondrial membrane] + 1-acylglycerophosphocholine (18:1) [mitochondrial membrane] | several | - | - | -
r_2763_REVNo1 | 2.01288e-05 prot_Q06510 [cytoplasm] + 1-acylglycerophosphocholine (18:1) [mitochondrial membrane] + cardiolipin (1-18:0, 2-16:1, 3-18:1, 4-18:1) [mitochondrial membrane] => monolysocardiolipin (1-18:0, 2-16:1, 4-18:1) [mitochondrial membrane] + phosphatidylcholine (1-18:1, 2-18:1) [mitochondrial membrane] | several | - | - | -
r_2760No1 | 2.01288e-05 prot_Q06510 [cytoplasm] + monolysocardiolipin (1-18:0, 2-16:1, 4-18:1) [mitochondrial membrane] + phosphatidylcholine (1-16:0, 2-18:1) [mitochondrial membrane] => 1-acylglycerophosphocholine (16:0) [mitochondrial membrane] + cardiolipin (1-18:0, 2-16:1, 3-18:1, 4-18:1) [mitochondrial membrane] | several | - | - | -
r_2744_REVNo1 | 2.01288e-05 prot_Q06510 [cytoplasm] + 1-acylglycerophosphocholine (16:0) [mitochondrial membrane] + cardiolipin (1-16:1, 2-16:1, 3-18:1, 4-18:1) [mitochondrial membrane] => monolysocardiolipin (1-16:1, 2-16:1, 4-18:1) [mitochondrial membrane] + phosphatidylcholine (1-16:0, 2-18:1) [mitochondrial membrane] | several | - | - | -
r_2784No1 | 2.01288e-05 prot_Q06510 [cytoplasm] + monolysocardiolipin (1-16:0, 2-18:1, 4-16:1) [mitochondrial membrane] + phosphatidylcholine (1-16:0, 2-18:1) [mitochondrial membrane] => cardiolipin (1-16:0, 2-18:1, 3-18:1, 4-16:1) [mitochondrial membrane] + 1-acylglycerophosphocholine (16:0) [mitochondrial membrane] | several | - | - | -
r_2599No1 | 1.72533e-06 prot_P53264 [cytoplasm] + H2O [mitochondrial membrane] + cardiolipin (1-16:0, 2-18:1, 3-18:1, 4-16:1) [mitochondrial membrane] => H+ [mitochondrial membrane] + palmitate [mitochondrial membrane] + monolysocardiolipin (2-18:1, 3-18:1, 4-16:1) [mitochondrial membrane] | several | - | - | -
r_2784_REVNo1 | 2.01288e-05 prot_Q06510 [cytoplasm] + cardiolipin (1-16:0, 2-18:1, 3-18:1, 4-16:1) [mitochondrial membrane] + 1-acylglycerophosphocholine (16:0) [mitochondrial membrane] => monolysocardiolipin (1-16:0, 2-18:1, 4-16:1) [mitochondrial membrane] + phosphatidylcholine (1-16:0, 2-18:1) [mitochondrial membrane] | several | - | - | -
r_2780No1 | 2.01288e-05 prot_Q06510 [cytoplasm] + monolysocardiolipin (1-16:0, 2-18:1, 4-16:1) [mitochondrial membrane] + phosphatidylcholine (1-16:0, 2-16:1) [mitochondrial membrane] => cardiolipin (1-16:0, 2-18:1, 3-16:1, 4-16:1) [mitochondrial membrane] + 1-acylglycerophosphocholine (16:0) [mitochondrial membrane] | several | - | - | -
r_2597No1 | 1.72533e-06 prot_P53264 [cytoplasm] + H2O [mitochondrial membrane] + cardiolipin (1-16:0, 2-18:1, 3-16:1, 4-16:1) [mitochondrial membrane] => H+ [mitochondrial membrane] + palmitate [mitochondrial membrane] + monolysocardiolipin (2-18:1, 3-16:1, 4-16:1) [mitochondrial membrane] | several | - | - | -
r_2780_REVNo1 | 2.01288e-05 prot_Q06510 [cytoplasm] + cardiolipin (1-16:0, 2-18:1, 3-16:1, 4-16:1) [mitochondrial membrane] + 1-acylglycerophosphocholine (16:0) [mitochondrial membrane] => monolysocardiolipin (1-16:0, 2-18:1, 4-16:1) [mitochondrial membrane] + phosphatidylcholine (1-16:0, 2-16:1) [mitochondrial membrane] | several | - | - | -
r_2781No1 | 2.01288e-05 prot_Q06510 [cytoplasm] + monolysocardiolipin (1-16:0, 2-18:1, 4-16:1) [mitochondrial membrane] + phosphatidylcholine (1-16:1, 2-16:1) [mitochondrial membrane] => cardiolipin (1-16:0, 2-18:1, 3-16:1, 4-16:1) [mitochondrial membrane] + 1-acylglycerophosphocholine (16:1) [mitochondrial membrane] | several | - | - | -
r_2781_REVNo1 | 2.01288e-05 prot_Q06510 [cytoplasm] + cardiolipin (1-16:0, 2-18:1, 3-16:1, 4-16:1) [mitochondrial membrane] + 1-acylglycerophosphocholine (16:1) [mitochondrial membrane] => monolysocardiolipin (1-16:0, 2-18:1, 4-16:1) [mitochondrial membrane] + phosphatidylcholine (1-16:1, 2-16:1) [mitochondrial membrane] | several | - | - | -
r_2782No1 | 2.01288e-05 prot_Q06510 [cytoplasm] + monolysocardiolipin (1-16:0, 2-18:1, 4-16:1) [mitochondrial membrane] + phosphatidylcholine (1-18:0, 2-16:1) [mitochondrial membrane] => cardiolipin (1-16:0, 2-18:1, 3-16:1, 4-16:1) [mitochondrial membrane] + 1-acylglycerophosphocholine (18:0) [mitochondrial membrane] | several | - | - | -
r_2782_REVNo1 | 2.01288e-05 prot_Q06510 [cytoplasm] + cardiolipin (1-16:0, 2-18:1, 3-16:1, 4-16:1) [mitochondrial membrane] + 1-acylglycerophosphocholine (18:0) [mitochondrial membrane] => monolysocardiolipin (1-16:0, 2-18:1, 4-16:1) [mitochondrial membrane] + phosphatidylcholine (1-18:0, 2-16:1) [mitochondrial membrane] | several | - | - | -
r_2783No1 | 2.01288e-05 prot_Q06510 [cytoplasm] + monolysocardiolipin (1-16:0, 2-18:1, 4-16:1) [mitochondrial membrane] + phosphatidylcholine (1-18:1, 2-16:1) [mitochondrial membrane] => cardiolipin (1-16:0, 2-18:1, 3-16:1, 4-16:1) [mitochondrial membrane] + 1-acylglycerophosphocholine (18:1) [mitochondrial membrane] | several | - | - | -
r_2783_REVNo1 | 2.01288e-05 prot_Q06510 [cytoplasm] + cardiolipin (1-16:0, 2-18:1, 3-16:1, 4-16:1) [mitochondrial membrane] + 1-acylglycerophosphocholine (18:1) [mitochondrial membrane] => monolysocardiolipin (1-16:0, 2-18:1, 4-16:1) [mitochondrial membrane] + phosphatidylcholine (1-18:1, 2-16:1) [mitochondrial membrane] | several | - | - | -
r_2785No1 | 2.01288e-05 prot_Q06510 [cytoplasm] + monolysocardiolipin (1-16:0, 2-18:1, 4-16:1) [mitochondrial membrane] + phosphatidylcholine (1-16:1, 2-18:1) [mitochondrial membrane] => cardiolipin (1-16:0, 2-18:1, 3-18:1, 4-16:1) [mitochondrial membrane] + 1-acylglycerophosphocholine (16:1) [mitochondrial membrane] | several | - | - | -
r_2785_REVNo1 | 2.01288e-05 prot_Q06510 [cytoplasm] + cardiolipin (1-16:0, 2-18:1, 3-18:1, 4-16:1) [mitochondrial membrane] + 1-acylglycerophosphocholine (16:1) [mitochondrial membrane] => monolysocardiolipin (1-16:0, 2-18:1, 4-16:1) [mitochondrial membrane] + phosphatidylcholine (1-16:1, 2-18:1) [mitochondrial membrane] | several | - | - | -
r_2786No1 | 2.01288e-05 prot_Q06510 [cytoplasm] + monolysocardiolipin (1-16:0, 2-18:1, 4-16:1) [mitochondrial membrane] + phosphatidylcholine (1-18:0, 2-18:1) [mitochondrial membrane] => cardiolipin (1-16:0, 2-18:1, 3-18:1, 4-16:1) [mitochondrial membrane] + 1-acylglycerophosphocholine (18:0) [mitochondrial membrane] | several | - | - | -
r_2786_REVNo1 | 2.01288e-05 prot_Q06510 [cytoplasm] + cardiolipin (1-16:0, 2-18:1, 3-18:1, 4-16:1) [mitochondrial membrane] + 1-acylglycerophosphocholine (18:0) [mitochondrial membrane] => monolysocardiolipin (1-16:0, 2-18:1, 4-16:1) [mitochondrial membrane] + phosphatidylcholine (1-18:0, 2-18:1) [mitochondrial membrane] | several | - | - | -
r_2787No1 | 2.01288e-05 prot_Q06510 [cytoplasm] + monolysocardiolipin (1-16:0, 2-18:1, 4-16:1) [mitochondrial membrane] + phosphatidylcholine (1-18:1, 2-18:1) [mitochondrial membrane] => cardiolipin (1-16:0, 2-18:1, 3-18:1, 4-16:1) [mitochondrial membrane] + 1-acylglycerophosphocholine (18:1) [mitochondrial membrane] | several | - | - | -
r_2787_REVNo1 | 2.01288e-05 prot_Q06510 [cytoplasm] + cardiolipin (1-16:0, 2-18:1, 3-18:1, 4-16:1) [mitochondrial membrane] + 1-acylglycerophosphocholine (18:1) [mitochondrial membrane] => monolysocardiolipin (1-16:0, 2-18:1, 4-16:1) [mitochondrial membrane] + phosphatidylcholine (1-18:1, 2-18:1) [mitochondrial membrane] | several | - | - | -